outputD (diCenzo-GC/Tn-Core): Folate biosynthesis
Organism: an organism or community that the file does not name
12 reactions and 8 genes.
The model file names no subsystems; reactions are grouped by the subsystem or pathway that their identifiers have in BiGG, VMH, KEGG or MetaCyc, so a group may be only a fragment of its pathway.

1. GTP 7,8-8,9-dihydrolase (rxn00302_c0), EC 3.5.4.16
   H2O + GTP → Formamidopyrimidine nucleoside triphosphate  (cytosol)
   Genes: smc01005

2. Formamidopyrimidine nucleoside triphosphate 7,8-8,9-dihydrolase (rxn03419_c0), EC 3.5.4.16
   H2O + Formamidopyrimidine nucleoside triphosphate ⇌ H+ + 2,5-Diaminopyrimidine nucleoside triphosphate + Formate  (cytosol)
   Genes: smc01005

3. GTP 7,8-8,9-dihydrolase (rxn03421_c0), EC 3.5.4.16
   2,5-Diaminopyrimidine nucleoside triphosphate ⇌ 2,5-Diamino-6-(5'-triphosphoryl-3',4'-trihydroxy-2'-oxopentyl)- amino-4-oxopyrimidine  (cytosol)
   Genes: smc01005

4. 2-Amino-4-hydroxy-6-(erythro-1,2,3-trihydroxypropyl) (rxn03174_c0), EC 3.5.4.16
   2,5-Diamino-6-(5'-triphosphoryl-3',4'-trihydroxy-2'-oxopentyl)- amino-4-oxopyrimidine → H2O + 7,8-Dihydroneopterin 3'-triphosphate  (cytosol)
   Genes: smc01005

5. 2-Amino-4-hydroxy-6-(erythro-1,2,3-trihydroxypropyl) (rxn03167_c0), EC 3.1.3.1
   3 H2O + 7,8-Dihydroneopterin 3'-triphosphate → 3 H+ + 3 Phosphate + Dihydroneopterin  (cytosol)
   Genes: smc01907

6. 2-Amino-4-hydroxy-6-(D-erythro-1,2,3-trihydroxypropyl)-7,8- (rxn02504_c0), EC 4.1.2.25
   Dihydroneopterin ⇌ 6-hydroxymethyl dihydropterin + Glycolaldehyde  (cytosol)
   Genes: smc00463

7. 2-Amino-4-hydroxy-6-hydroxymethyl-7,8-dihydropteridine:4- (rxn02200_c0), EC 2.5.1.15
   ABEE + 6-hydroxymethyl dihydropterin ⇌ H2O + Dihydropteroate  (cytosol)
   Genes: smc00462

8. 7,8-dihydropteroate:L-glutamate ligase (ADP-forming) (rxn01603_c0), EC 6.3.2.12, 6.3.2.17
   ATP + L-Glutamate + Dihydropteroate → H+ + ADP + Phosphate + Dihydrofolate  (cytosol)
   Genes: smc02763 and smc02763

9. ATP:2-amino-4-hydroxy-6-hydroxymethyl-7,8-dihydropteridine (rxn02503_c0), EC 2.7.6.3
   ATP + 6-hydroxymethyl dihydropterin ⇌ AMP + 2-Amino-4-hydroxy-6-hydroxymethyl-7-8-dihydropteridinediphosphate  (cytosol)
   Genes: smc00465

10. 2-Amino-4-hydroxy-6-hydroxymethyl-7,8-dihydropteridine- (rxn02201_c0), EC 2.5.1.15
   ABEE + 2-Amino-4-hydroxy-6-hydroxymethyl-7-8-dihydropteridinediphosphate → PPi + Dihydropteroate  (cytosol)
   Genes: smc00462

11. chorismate:L-glutamine aminotransferase (rxn01257_c0), EC 2.6.1.85
   L-Glutamine + Chorismate ⇌ L-Glutamate + ADC  (cytosol)
   Genes: smc02725 or smc02725

12. 4-amino-4-deoxychorismate pyruvate-lyase (rxn03841_c0), EC 4.1.3.38
   ADC → H+ + Pyruvate + ABEE  (cytosol)
   Genes: smc04014